Elusimicrobium minutum Pei191 (ModelSEED/ProjectNotebooks): Glycine, serine and threonine metabolism
Organism: Elusimicrobium minutum Pei191
16 reactions and 19 genes.
The model file names no subsystems; reactions are grouped by the subsystem or pathway that their identifiers have in BiGG, VMH, KEGG or MetaCyc, so a group may be only a fragment of its pathway.

reaction | equation | compartment | EC | gene rule | PMID
rxn02914: 3-Phosphoserine:2-oxoglutarate aminotransferase | 2-Oxoglutarate + phosphoserine <-> 3-Phosphonooxypyruvate + L-Glutamate | cytosol | 2.6.1.52 | peg_742 | -
rxn01101: 3-Phospho-D-glycerate:NAD+ 2-oxidoreductase | 3-Phosphoglycerate + NAD <-> 3-Phosphonooxypyruvate + NADH + H+ | cytosol | 1.1.1.95 | peg_741 | -
rxn00337: ATP:L-aspartate 4-phosphotransferase | L-Aspartate + ATP + H+ <-> ADP + 4-Phospho-L-aspartate | cytosol | 2.7.2.4 | peg_36 | -
rxn01643: L-Aspartate-4-semialdehyde:NADP+ oxidoreductase (phosphorylating) | NADPH + 4-Phospho-L-aspartate -> L-Aspartate4-semialdehyde + Phosphate + NADP | cytosol | 1.2.1.11 | peg_37 | -
rxn01301: L-Homoserine:NAD+ oxidoreductase | NAD + L-Homoserine <-> L-Aspartate4-semialdehyde + NADH + H+ | cytosol | 1.1.1.3 | peg_905 or peg_290 | -
rxn01302: L-Homoserine:NADP+ oxidoreductase | NADP + L-Homoserine <-> NADPH + L-Aspartate4-semialdehyde + H+ | cytosol | 1.1.1.3 | peg_905 or peg_290 | -
rxn01300: ATP:L-homoserine O-phosphotransferase | ATP + L-Homoserine <-> ADP + O-Phospho-L-homoserine | cytosol | 2.7.1.39 | peg_903 | -
rxn01069: O-Phospho-L-homoserine phospho-lyase (adding water) | H2O + O-Phospho-L-homoserine -> Phosphate + H+ + L-Threonine | cytosol | 4.2.3.1, 4.2.99.2 | peg_1285 or peg_904 | -
rxn01068: L-Threonine:NAD+ oxidoreductase | NAD + L-Threonine <-> L-2-Amino-acetoacetate + NADH + H+ | cytosol | 1.1.1.103 | peg_151 | -
rxn00274: Succinyl-CoA:glycine C-succinyl-transferase(decarboxylating) | Glycine + Acetyl-CoA <-> L-2-Amino-acetoacetate + CoA | cytosol | 2.3.1.29 | peg_152 | -
rxn01102: ATP:(R)-glycerate 3-phosphotransferase | ATP + Glycerate <-> 3-Phosphoglycerate + ADP | cytosol | 2.7.1.31 | peg_435 | -
rxn06493: dihydrolipoylprotein:NAD+ oxidoreductase | NAD + Dihydrolipolprotein <-> Lipoylprotein + NADH + H+ | cytosol | 1.8.1.4 | peg_1411 or peg_1422 or peg_1410 or peg_1412 | -
rxn06377: glycine:lipoylprotein oxidoreductase (decarboxylating and | Glycine + Lipoylprotein + H+ -> CO2 + S-Aminomethyldihydrolipoylprotein | cytosol | 1.4.4.2 | peg_1411 and peg_1410 | -
rxn06600: S-aminomethyldihydrolipoylprotein:(6S)-tetrahydrofolate | S-Aminomethyldihydrolipoylprotein + Tetrahydrofolate -> 5-10-Methylenetetrahydrofolate + NH3 + Dihydrolipolprotein | cytosol | 2.1.2.10 | peg_1413 and peg_1412 | -
rxn00692: 5,10-Methylenetetrahydrofolate:glycine hydroxymethyltransferase | H2O + Glycine + 5-10-Methylenetetrahydrofolate <-> L-Serine + Tetrahydrofolate | cytosol | 2.1.2.1 | peg_1521 | -
rxn00165: L-serine ammonia-lyase | L-Serine -> Pyruvate + NH3 | cytosol | 4.2.1.13, 4.3.1.17, 4.3.1.19 | peg_1385 | -

Genes: peg_1411, peg_1422, peg_1410, peg_1412, peg_742, peg_37, peg_36, peg_1385, peg_1285, peg_904, peg_151, peg_1521, peg_903, peg_905, peg_290, peg_152, peg_435, peg_741, peg_1413